CP058975 (sDiegoMart/coralme): Nucleotide Salvage Pathway
Organism: an organism or community that the file does not name
69 reactions and 41 genes.
The model file names no subsystems; reactions are grouped by the subsystem or pathway that their identifiers have in BiGG, VMH, KEGG or MetaCyc, so a group may be only a fragment of its pathway.

- H2O + AMP → Adenine + Alpha-D-Ribose 5-phosphate in the cytosol. AMP nucleosidase (EC 3.2.2.4), encoded by G_PA14_12490.
- Adenine + 5-Phospho-alpha-D-ribose 1-diphosphate → AMP + Diphosphate in the cytosol. Adenine phosphoribosyltransferase (EC 2.4.2.7, 2.4.2.8), encoded by G_PA14_44500.
- Phosphate + Adenosine ⇌ Adenine + Alpha-D-Ribose 1-phosphate in the cytosol. Purine-nucleoside phosphorylase (Adenosine) (EC 2.4.2.1), encoded by G_PA14_44140.
- Phosphate + Uridine ⇌ Uracil + Alpha-D-Ribose 1-phosphate in the cytosol. Pyrimidine-nucleoside phosphorylase (uracil) (EC 2.4.2.2, 2.4.2.3), encoded by G_PA14_44140.
- Phosphate + Deoxyuridine ⇌ 2-Deoxy-D-ribose 1-phosphate + Uracil in the cytosol. Deoxyuridine phosphorylase (EC 2.4.2.4, 2.4.2.2, 2.4.2.3, 2.4.2.1), encoded by G_PA14_44140.
- 5-Phospho-alpha-D-ribose 1-diphosphate + Uracil → Diphosphate + UMP in the cytosol. Uracil phosphoribosyltransferase (EC 2.4.2.9), encoded by G_PA14_61470 or G_PA14_05270.
- H2O + UMP → Phosphate + Uridine in the cytosol. 5'-nucleotidase (UMP) (EC 3.1.3.5), encoded by G_PA14_17450.
- ATP + UMP ⇌ ADP + UDP in the cytosol. UMP kinase (EC 2.7.4.14, 2.7.4.22, 2.7.4.4), encoded by G_PA14_17080.
- H2O + P1,P4-Bis(5'-adenosyl) tetraphosphate → 2 ADP + 2 H+ in the cytosol. Ap4A hydrolase (EC 3.6.1.41), encoded by G_PA14_07700.
- ATP + H2O + H+ → Ammonium + ITP in the cytosol. ATP amine hydrolysis (spontaneous) (EC 3.5.4.18, 3.5.4.17), encoded by G_PA_s0001.
- H2O + ITP → H+ + Diphosphate + IMP in the cytosol. Nucleoside triphosphate pyrophosphorylase (itp) (EC 3.6.1.-, 3.6.1.8, 3.6.1.9, 3.6.1.66), encoded by G_PA14_05050.
- H2O + IMP → Phosphate + Inosine in the cytosol. 5'-nucleotidase (IMP) (EC 3.1.3.5, 3.1.3.99), encoded by G_PA14_17450.
- H2O + Inosine → Hypoxanthine + D-Ribose in the cytosol. Inosine hydrolase (EC 3.2.2.1, 3.2.2.2, 3.2.2.8), encoded by G_PA14_01760.
- H2O + NAD+ + Hypoxanthine → H+ + NADH + Xanthine in the cytosol. Hypoxanthine dehydrogenase (EC 1.17.1.4), encoded by G_PA14_44740 and G_PA14_44710 and G_PA14_44760.
- H2O + NAD+ + Xanthine → H+ + NADH + Urate in the cytosol. Xanthine dehydrogenase (EC 1.17.1.4), encoded by G_PA14_44740 and G_PA14_44710 and G_PA14_44760.
- 5-Phospho-alpha-D-ribose 1-diphosphate + Xanthine → Diphosphate + Xanthosine 5'-phosphate in the cytosol. Xanthine phosphoribosyltransferase (EC 2.4.2.22, 2.4.2.8), encoded by G_PA14_61460 or G_PA14_69940.
- H2O + Xanthosine 5'-phosphate → Phosphate + Xanthosine in the cytosol. 5'-nucleotidase (XMP) (EC 3.1.3.5), encoded by G_PA14_17450.
- H2O + Xanthosine → D-Ribose + Xanthine in the cytosol. Xanthosine hydrolase (EC 3.2.2.1), encoded by G_PA14_01760.
- 5-Phospho-alpha-D-ribose 1-diphosphate + Hypoxanthine → Diphosphate + IMP in the cytosol. Hypoxanthine phosphoribosyltransferase (Hypoxanthine) (EC 2.4.2.8), encoded by G_PA14_61460.
- 2 H+ + Carbamate → Ammonium + CO2 in the cytosol. Carbamate deaminase (EC 4.2.1.104, 3.5.1.110), encoded by G_PA_s0001.
- ATP + CMP ⇌ ADP + CDP in the cytosol. Cytidylate kinase (CMP) (EC 2.7.4.14, 2.7.4.25), encoded by G_PA14_23320.
- ATP + CDP ⇌ ADP + CTP in the cytosol. Nucleoside-diphosphate kinase (ATP:CDP) (EC 2.7.4.6), encoded by G_PA14_14820.
- H2O + CTP → H+ + Diphosphate + CMP in the cytosol. Nucleoside triphosphate pyrophosphorylase (ctp) (EC 3.6.1.65, 3.6.1.8, 3.6.1.9), encoded by G_PA14_52160.
- Reduced thioredoxin + CDP → H2O + Oxidized thioredoxin + DCDP in the cytosol. Ribonucleoside-diphosphate reductase (CDP) (EC 1.17.4.1), encoded by G_PA14_49470 and G_PA14_49460 and G_PA14_69200.
- ATP + DCMP ⇌ ADP + DCDP in the cytosol. Cytidylate kinase (dCMP) (EC 2.7.4.13, 2.7.4.14, 2.7.4.25), encoded by G_PA14_23320.
- ATP + DCDP ⇌ ADP + DCTP in the cytosol. Nucleoside-diphosphate kinase (ATP:dCDP) (EC 2.7.4.6), encoded by G_PA14_14820.
- H2O + H+ + DCTP → Ammonium + DUTP in the cytosol. DCTP deaminase (EC 3.5.4.13, 3.6.1.23), encoded by G_PA14_19090.
- H2O + DUTP → H+ + Diphosphate + DUMP in the cytosol. DUTP diphosphatase (EC 3.6.1.-, 3.6.1.23, 3.6.1.9), encoded by G_PA14_70260.
- H2O + DUMP → Phosphate + Deoxyuridine in the cytosol. 5'-nucleotidase (dUMP) (EC 3.1.3.5, 3.1.3.89), encoded by G_PA14_17450.
- DUMP + 5,10-Methylenetetrahydrofolate → 7,8-Dihydrofolate + DTMP in the cytosol. Thymidylate synthase (EC 2.1.1.45), encoded by G_PA14_04480.
- ATP + DTMP ⇌ ADP + DTDP in the cytosol. DTMP kinase (EC 2.7.4.12, 2.7.4.13, 2.7.4.9), encoded by G_PA14_25740.
- ATP + DTDP ⇌ ADP + DTTP in the cytosol. Nucleoside-diphosphate kinase (ATP:dTDP) (EC 2.7.4.6), encoded by G_PA14_14820.
- H2O + DTMP → Phosphate + Thymidine in the cytosol. 5'-nucleotidase (dTMP) (EC 3.1.3.35, 3.1.3.5, 3.1.3.89), encoded by G_PA14_17450.
- ATP + DUDP ⇌ ADP + DUTP in the cytosol. Nucleoside-diphosphate kinase (ATP:dUDP) (EC 2.7.4.6), encoded by G_PA14_14820.
- ATP + DAMP ⇌ ADP + DADP in the cytosol. Deoxyadenylate kinase (EC 2.7.4.11, 2.7.4.13, 2.7.4.3), encoded by G_PA14_16700.
- ATP + DADP ⇌ ADP + DATP in the cytosol. Nucleoside-diphosphate kinase (ATP:dADP) (EC 2.7.4.6), encoded by G_PA14_14820.
- 2 GTP → 2 Diphosphate + Cyclic diguanosine monophosphate in the cytosol. Diguanylate cyclase (EC 2.7.7.65), encoded by G_PA14_16500 or G_PA14_42220.
- H2O + H+ + GTP → Ammonium + XTP in the cytosol. GTP amine hydrolysis (spontaneous), encoded by G_PA_s0001.
- H2O + XTP → H+ + Diphosphate + Xanthosine 5'-phosphate in the cytosol. Nucleoside triphosphate pyrophosphorylase (xtp) (EC 3.6.1.-, 3.6.1.66), encoded by G_PA14_05050.
- GTP → Diphosphate + 3',5'-Cyclic GMP in the cytosol. Guanylate cyclase (EC 4.6.1.1, 4.6.1.2, 2.7.7.65), encoded by G_PA14_42220 or G_PA14_16500.
- H2O + 3',5'-Cyclic GMP → H+ + GMP in the cytosol. 3',5'-cyclic-nucleotide phosphodiesterase (EC 3.1.4.35, 3.1.4.17), encoded by G_PA14_53140 or G_PA14_56790.
- ATP + GMP ⇌ ADP + GDP in the cytosol. Guanylate kinase (GMP:ATP) (EC 2.7.4.8), encoded by G_PA14_70440.
- H2O + GMP → Phosphate + Guanosine in the cytosol. 5'-nucleotidase (GMP) (EC 3.1.3.5), encoded by G_PA14_17450.
- H2O + H+ + Guanine → Ammonium + Xanthine in the cytosol. Guanine deaminase (EC 3.5.4.3), encoded by G_PA14_44770.
- 5-Phospho-alpha-D-ribose 1-diphosphate + Guanine → Diphosphate + GMP in the cytosol. Guanine phosphoribosyltransferase (EC 2.4.2.22, 2.4.2.7, 2.4.2.8), encoded by G_PA14_61460.
- H2O + 5-Phosphoguanylyl(3->5)guanosine → H+ + 2 GMP in the cytosol. Linear diguanylate phosphodiesterase, encoded by G_PA14_60870.
- ATP + GDP ⇌ ADP + GTP in the cytosol. Nucleoside-diphosphate kinase (ATP:GDP) (EC 2.7.4.6), encoded by G_PA14_14820.
- ATP + UDP ⇌ ADP + UTP in the cytosol. Nucleoside-diphosphate kinase (ATP:UDP) (EC 2.7.4.6), encoded by G_PA14_14820.
- H2O + UTP → H+ + Diphosphate + UMP in the cytosol. Nucleoside triphosphate pyrophosphorylase (utp) (EC 3.6.1.8, 3.6.1.9), encoded by G_PA14_52160 or G_PA14_58110.
- ATP + H+ + Nicotinate D-ribonucleotide ⇌ Diphosphate + Deamino-NAD+ in the cytosol. Nicotinate-nucleotide adenylyltransferase (EC 2.7.7.1, 2.7.7.18), encoded by G_PA14_12020.
- H2O + DCMP → Phosphate + Deoxycytidine in the cytosol. 5'-nucleotidase (dCMP) (EC 3.1.3.5, 3.1.3.89), encoded by G_PA14_17450.
- H2O + CMP → Phosphate + Cytidine in the cytosol. 5'-nucleotidase (CMP) (EC 3.1.3.5, 3.1.3.91), encoded by G_PA14_17450.
- H2O + DAMP → Phosphate + Deoxyadenosine in the cytosol. 5'-nucleotidase (dAMP) (EC 3.1.3.5, 3.1.3.89), encoded by G_PA14_17450.
- H2O + H+ + Deoxyadenosine → Ammonium + Deoxyinosine in the cytosol. Deoxyadenosine deaminase (EC 3.5.4.4), encoded by G_PA14_01830.
- H2O + AMP → Phosphate + Adenosine in the cytosol. 5'-nucleotidase (AMP) (EC 3.1.3.5), encoded by G_PA14_17450.
- H2O + H+ + Adenosine → Ammonium + Inosine in the cytosol. Adenosine deaminase (EC 3.5.4.4), encoded by G_PA14_01830.
- ATP + H2O → H+ + AMP + Diphosphate in the cytosol. Nucleoside triphosphate pyrophosphorylase (atp) (EC 3.6.1.8, 3.6.1.9), encoded by G_PA14_52160.
- H2O + CAMP → H+ + AMP in the cytosol. 3',5'-cyclic-nucleotide phosphodiesterase (EC 3.1.4.17, 3.1.4.53), encoded by G_PA14_65690.
- NADH + Peroxyaminoacrylate → H2O + NAD+ + 3-Aminoacrylate in the cytosol. Peroxyaminoacrylate reductase, encoded by G_PA14_70480.
- H2O + H+ + 3-Aminoacrylate → Ammonium + Malonate semialdehyde in the cytosol. 3-aminoacrylate hydrolase (EC 3.5.1.-), encoded by G_PA14_24610.
- ADP + Reduced thioredoxin → H2O + DADP + Oxidized thioredoxin in the cytosol. Ribonucleoside-diphosphate reductase (ADP) (EC 1.17.4.1), encoded by G_PA14_49470 and G_PA14_49460 and G_PA14_69200.
- GDP + Reduced thioredoxin → H2O + DGDP + Oxidized thioredoxin in the cytosol. Ribonucleoside-diphosphate reductase (GDP) (EC 1.17.4.1), encoded by G_PA14_49470 and G_PA14_49460 and G_PA14_69200.
- ATP + DGMP ⇌ ADP + DGDP in the cytosol. Deoxyguanylate kinase (dGMP:ATP) (EC 2.7.4.12, 2.7.4.13, 2.7.4.8), encoded by G_PA14_70440.
- ATP + DGDP ⇌ ADP + DGTP in the cytosol. Nucleoside-diphosphate kinase (ATP:dGDP) (EC 2.7.4.6), encoded by G_PA14_14820.
- H2O + DGTP → Inorganic triphosphate + Deoxyguanosine in the cytosol. Nucleoside triphosphate tripolyhydrolase (EC 3.1.5.1), encoded by G_PA14_24730.
- H2O + DGTP → H+ + Diphosphate + DGMP in the cytosol. Nucleoside triphosphate pyrophosphorylase (dgtp) (EC 3.6.1.-, 3.6.1.19, 3.6.1.9, 3.6.1.8), encoded by G_PA14_52160.
- H2O + DGMP → Phosphate + Deoxyguanosine in the cytosol. 5'-nucleotidase (dGMP) (EC 3.1.3.5, 3.1.3.89), encoded by G_PA14_17450.
- UDP + Reduced thioredoxin → H2O + Oxidized thioredoxin + DUDP in the cytosol. Ribonucleoside-diphosphate reductase (UDP) (EC 1.17.4.1), encoded by G_PA14_49470 and G_PA14_49460 and G_PA14_69200.
- H2O + GTP → H+ + Diphosphate + GMP in the cytosol. Nucleoside triphosphate pyrophosphorylase (gtp) (EC 3.6.1.-, 3.6.1.8, 3.6.1.9), encoded by G_PA14_52160.